Lipopolysaccharide biosynthesis in Blautia obeum
Subsystem of 40520.94 (emmamglass/ProbioticsAndWomensHealth), a genome-scale metabolic model of Blautia obeum. It holds 5 reactions and 4 genes.
The model file names no subsystems; reactions are grouped by the subsystem or pathway that their identifiers have in BiGG, VMH, KEGG or MetaCyc, so a group may be only a fragment of its pathway.
Gene identifiers with a prefix, such as coh:EAV92_06205, appear to be sequence matches in KEGG and can belong to other species.

1. sedoheptulose 7-phosphate isomerase (rxn13947_c), EC 5.3.1.28
   Sedoheptulose7-phosphate <=> D-Glycero-D-manno-heptose7-phosphate  (cytosol)
   Genes: coh:EAV92_06205

2. D-glycero-alpha-D-manno-heptose 7-phosphate aldose-ketose-isomerase (rxn16611_c), EC 5.3.1.28
   Sedoheptulose7-phosphate <=> (5R)-5-[(1R)-1-hydroxy-2-(phosphonatooxy)ethyl]-alpha-D-lyxopyranose  (cytosol)
   Genes: coh:EAV92_06205

3. Endotoxin Synthesis (myristoyl transferase) (rxn06848_c), EC 2.3.1.-
   ACP + kdo2-lipid a <=> Lauroyl-KDO2-lipid IV(A) + Myristoyl-ACP  (cytosol)
   Genes: btrh:F543_17070

4. CTP:3-deoxy-D-manno-octulosonate cytidylyltransferase (rxn02405_c), EC 2.7.7.38
   KDO + CTP => CMP-KDO + PPi + H+  (cytosol)
   Genes: lyj:FKV23_08795

5. Udp-2,3-Bis(3-Hydroxytetradecanoyl)Glucosamine:2,3-Bis-(3-Hydroxytetradecanoyl)-Alpha-D-Glucosaminyl-1-Phosphate 2,3-Bis(3-Hydroxytetradecanoyl)-Glucosaminyltransferase (rxn03159_c), EC 2.4.1.182
   UDP-2,3-bis(3-hydroxytetradecanoyl)glucosamine + Lipid X <=> Lipid A disaccharide + UDP  (cytosol)
   Genes: bacc:BRDCF_p905

Genes: coh:EAV92_06205, btrh:F543_17070, lyj:FKV23_08795, bacc:BRDCF_p905